Path2Models BMID000000142374: Cysteine and methionine metabolism
Organism: Zymomonas mobilis subsp. mobilis (strain ATCC 10988 / DSM 424 / LMG 404 / NCIMB 8938 / NRRL B-806 / ZM1)
25 reactions and 18 genes.
The model assigns no subsystems; reactions are grouped by the KEGG pathway of their KEGG reaction, so a group may be only a fragment of its pathway. Arrows are two-way because the pipeline did not curate directions.

- ATP + L-aspartate(1-) <=> 4-phosphonato-L-aspartic acid(2-) + ADP in the intracellular. ATP:L-aspartate 4-phosphotransferase (EC 2.7.2.4), encoded by Zmob_1486.
- H(+) + 4-phosphonato-L-aspartic acid(2-) + NADPH <=> L-aspartate 4-semialdehyde + NADP(+) + phosphate in the intracellular. L-Aspartate-4-semialdehyde:NADP+ oxidoreductase (phosphorylating) (EC 1.2.1.11), encoded by Zmob_1700.
- H(+) + NADH(2-) + L-aspartate 4-semialdehyde <=> L-homoserine zwitterion + NAD(+) in the intracellular. L-Homoserine:NAD+ oxidoreductase (EC 1.1.1.3), encoded by Zmob_1010.
- H(+) + L-aspartate 4-semialdehyde + NADPH <=> L-homoserine zwitterion + NADP(+) in the intracellular. L-homoserine:NADP+ oxidoreductase (EC 1.1.1.3), encoded by Zmob_1010.
- CoA + O-acetyl-L-homoserine zwitterion <=> acetyl-CoA(4-) + L-homoserine zwitterion in the intracellular. Acetyl-CoA:L-homoserine O-acetyltransferase (EC 2.3.1.31), encoded by Zmob_0787.
- CoA + O-acetyl-L-serine zwitterion <=> acetyl-CoA(4-) + L-serine in the intracellular. acetyl-CoA:L-serine O-acetyltransferase (EC 2.3.1.30), encoded by Zmob_1409.
- 2-aminoacrylic acid + H2O <=> L-serine in the intracellular. L-Serine hydro-lyase (EC 4.3.1.17), encoded by Zmob_0651.
- H2O + L-cystathionine dizwitterion <=> homocysteine zwitterion + NH4(+) + pyruvate in the intracellular. L-cystathionine L-homocysteine-lyase (deaminating; pyruvate-forming) (EC 4.4.1.8), encoded by Zmob_0875.
- O-succinyl-L-homoserinate(1-) + hydrogen sulfide <=> homocysteine zwitterion + succinate(2-) in the intracellular. O4-succinyl-L-homoserine:hydrogen sulfide S-(3-amino-3-carboxypropyl)transferase (EC 2.5.1.-, 2.5.1.48, 4.2.99.9), encoded by Zmob_0604.
- L-methionine zwitterion + (6S)-5,6,7,8-tetrahydrofolate <=> homocysteine zwitterion + 5-methyltetrahydrofolate(2-) in the intracellular. 5-Methyltetrahydrofolate:L-homocysteine S-methyltransferase (EC 2.1.1.13, 2.1.1.14), encoded by Zmob_1398 or Zmob_1399 or Zmob_0310.
- homocysteine zwitterion + 5-methyltetrahydropteroyltri-L-glutamate(4-) <=> tetrahydropteroyltri-L-glutamate(4-) + L-methionine zwitterion in the intracellular. 5-Methyltetrahydropteroyltri-L-glutamate:L-homocysteine S-methyltransferase (EC 2.1.1.14), encoded by Zmob_0310 or Zmob_1398 or Zmob_1399.
- 4-methylthio-2-oxobutanoate + L-glutamate <=> 2-oxoglutarate + L-methionine zwitterion in the intracellular. R07396 (EC 2.6.1.2, 2.6.1.42, 2.6.1.5, 2.6.1.57, 2.6.1.6, 2.6.1.73), encoded by Zmob_0366.
- 2-oxoglutarate + L-cysteate(1-) <=> 3-sulfonatopyruvate(2-) + L-glutamate in the intracellular. L-cysteate:2-oxoglutarate aminotransferase (EC 2.6.1.1), encoded by Zmob_0884.
- 2-oxoglutarate + 3-sulfino-L-alanine <=> 3-sulfinyl-pyruvate + L-glutamate in the intracellular. 3-sulfino-L-alanine:2-oxoglutarate aminotransferase (EC 2.6.1.-, 2.6.1.1), encoded by Zmob_0884.
- 2-oxoglutarate + L-cysteine zwitterion <=> 3-mercaptopyruvate + L-glutamate in the intracellular. L-Cysteine:2-oxoglutarate aminotransferase (EC 2.6.1.1, 2.6.1.3), encoded by Zmob_0884.
- 2-oxoglutarate + L-cysteine zwitterion <=> 3-mercaptopyruvate + glutamate(1-) in the intracellular. L-cysteine:2-oxoglutarate aminotransferase (EC 2.6.1.1), encoded by Zmob_0884.
- H2O + ATP + L-methionine zwitterion <=> diphosphate(3-) + S-adenosyl-L-methionine + phosphate in the intracellular. ATP:L-methionine S-adenosyltransferase (EC 2.5.1.6), encoded by Zmob_0832.
- H(+) + S-adenosyl-L-homocysteine + L-methionine zwitterion <=> homocysteine zwitterion + S-adenosyl-L-methionine in the intracellular. S-Adenosyl-L-methionine:L-homocysteine S-methyltransferase (EC 2.1.1.-, 2.1.1.10), encoded by Zmob_0310 or Zmob_1398 or Zmob_1399.
- S-adenosyl-L-homocysteine + H2O <=> homocysteine zwitterion + adenosine in the intracellular. S-Adenosyl-L-homocysteine hydrolase (EC 3.3.1.1), encoded by Zmob_0657.
- homocysteine zwitterion + betaine <=> N,N-dimethylglycine zwitterion + L-methionine zwitterion in the intracellular. Trimethylaminoacetate:L-homosysteine S-methyltransferase (EC 2.1.1.5), encoded by Zmob_0310 or Zmob_1398 or Zmob_1399.
- H2O + dioxygen + L-methionine zwitterion <=> NH4(+) + hydrogen peroxide + 4-methylthio-2-oxobutanoate in the intracellular. L-Methionine:oxygen oxidoreductase (deaminating) (EC 1.4.3.2), encoded by Zmob_0366.
- H2O + L-cystine zwitterion <=> NH4(+) + pyruvate + 3-disulfanyl-L-alanine zwitterion in the intracellular. L-Cystine L-Cysteine-lyase (deaminating) (EC 4.4.1.1, 4.4.1.8), encoded by Zmob_0875.
- H2O + L-cysteine zwitterion <=> H(+) + NH4(+) + pyruvate + hydrogen sulfide in the intracellular. L-Cysteine hydrogen-sulfide-lyase (deaminating; pyruvate-forming) (EC 4.1.99.1, 4.4.1.1, 4.4.1.8), encoded by Zmob_0875.
- acetate + L-cysteine zwitterion <=> O-acetyl-L-serine zwitterion + hydrogen sulfide in the intracellular. O3-acetyl-L-serine:hydrogen-sulfide 2-amino-2-carboxyethyltransferase (EC 2.5.1.47, 2.5.1.49, 2.5.1.65, 4.2.99.8), encoded by Zmob_0473 or Zmob_0537.
- H(+) + 3-sulfino-L-alanine <=> L-alanine zwitterion + sulfur dioxide in the intracellular. 3-Sulfino-L-alanine 4-carboxy-lyase (EC 4.1.1.12), encoded by Zmob_1458.